One subsystem of SRR9206042.asm1 (Gibbons-Lab/2021_microbiome_course_data), a genome-scale metabolic model of an organism or community that the file does not name: 3 reactions and 4 genes.
The model file names no subsystems; reactions are grouped by the subsystem or pathway that their identifiers have in BiGG, VMH, KEGG or MetaCyc, so a group may be only a fragment of its pathway.

1. Phosphoribosylamine---glycine ligase, EC 6.3.4.13
   ATP + Glycine + 5-Phospho-beta-D-ribosylamine <-> ADP + N1-(5-Phospho-D-ribosyl)glycinamide + H+ + Phosphate  (cytosol)
   Genes: k141_18_21
   KEGG R04144; MetaNetX MNXR103139

2. Phosphoribosylformylglycinamidine cyclo-ligase, EC 6.3.3.1
   ATP + 2-(Formamido)-N1-(5-phospho-D-ribosyl)acetamidine -> ADP + 5-amino-1-(5-phospho-D-ribosyl)imidazole + Phosphate + H+  (cytosol)
   Genes: k141_18_18
   Rhea 23032, 23033; MetaNetX MNXR138720

3. Phosphoribosylaminoimidazole carboxylase  ATP dependent
   5-amino-1-(5-phospho-D-ribosyl)imidazole + ATP + CO2 + H2O -> 5-amino-1-(5-phospho-D-ribosyl)imidazole-4-carboxylate + ADP + 2 H+ + Phosphate  (cytosol)
   Genes: k141_18_13 and k141_18_14
   MetaNetX MNXR95643

Subsystem: Purine metabolism (De novo)